iGC535_FructoseHigh (cristalzucsd/Nitrosomonaseuropaea): tRNA charging
Organism: an organism or community that the file does not name
17 reactions and 20 genes.
The model file names no subsystems; reactions are grouped by the subsystem or pathway that their identifiers have in BiGG, VMH, KEGG or MetaCyc, so a group may be only a fragment of its pathway.

reaction | equation | compartment | EC | gene rule | PMID
Isoleucyl-tRNA synthetase | ATP + L-Isoleucine + TRNA(Ile) → AMP + L-Isoleucyl-tRNA(Ile) + Diphosphate | cytosol | 6.1.1.5 | ALW85_RS05955 | -
Leucyl-tRNA synthetase | ATP + L-Leucine + TRNA(Leu) → AMP + L-Leucyl-tRNA(Leu) + Diphosphate | cytosol | 6.1.1.4 | ALW85_RS05905 | -
Methionyl-tRNA synthetase | ATP + L-Methionine + TRNA(Met) → AMP + L-Methionyl-tRNA (Met) + Diphosphate | cytosol | 6.1.1.10 | ALW85_RS03280 | -
Methionyl-tRNA formyltransferase | 10-Formyltetrahydrofolate + L-Methionyl-tRNA (Met) → N-Formylmethionyl-tRNA + H+ + 5,6,7,8-Tetrahydrofolate | cytosol | 2.1.2.9 | ALW85_RS10255 or ALW85_RS11335 | -
Phenylalanyl-tRNA synthetase | ATP + L-Phenylalanine + TRNA(Phe) → AMP + L-Phenylalanyl-tRNA(Phe) + Diphosphate | cytosol | 6.1.1.20 | ALW85_RS04985 and ALW85_RS04990 | -
Seryl-tRNA synthetase | ATP + L-Serine + TRNA(Ser) → AMP + Diphosphate + L-Seryl-tRNA(Ser) | cytosol | 6.1.1.11 | ALW85_RS00935 | -
Valyl-tRNA synthetase | ATP + TRNA(Val) + L-Valine → AMP + Diphosphate + L-Valyl-tRNA(Val) | cytosol | 6.1.1.9 | ALW85_RS02345 | -
Alanyl-tRNA synthetase | L-Alanine + ATP + TRNA(Ala) → L-Alanyl-tRNA(Ala) + AMP + Diphosphate | cytosol | 6.1.1.7 | ALW85_RS10045 | -
Aspartyl-tRNA synthetase | L-Aspartate + ATP + TRNA(Asp) → AMP + L-Aspartyl-tRNA(Asp) + Diphosphate | cytosol | 6.1.1.12, 6.1.1.23 | ALW85_RS11765 | -
Cysteinyl-tRNA synthetase | ATP + L-Cysteine + TRNA(Cys) → AMP + L-Cysteinyl-tRNA(Cys) + Diphosphate | cytosol | 6.1.1.15, 6.1.1.16 | ALW85_RS00235 or ALW85_RS06860 | -
Glutaminyl-tRNA synthetase | ATP + L-Glutamine + TRNA(Gln) → AMP + L-Glutaminyl-tRNA(Gln) + Diphosphate | cytosol | 6.1.1.18 | ALW85_RS12285 or ALW85_RS12320 | -
Glycyl-tRNA synthetase | ATP + Glycine + TRNA(Gly) → AMP + Glycyl-tRNA(Gly) + Diphosphate | cytosol | 6.1.1.14 | ALW85_RS06155 and ALW85_RS06160 | -
Histidyl-tRNA synthetase | ATP + L-Histidine + TRNA(His) → AMP + L-Histidyl-tRNA(His) + Diphosphate | cytosol | 6.1.1.21 | ALW85_RS00785 | -
Lysyl-tRNA synthetase | ATP + L-Lysine + TRNA(Lys) → AMP + L-Lysine-tRNA (Lys) + Diphosphate | cytosol | 6.1.1.6 | ALW85_RS12280 | -
Prolyl-tRNA synthetase | ATP + L-Proline + TRNA(Pro) → AMP + Diphosphate + L-Prolyl-tRNA(Pro) | cytosol | 6.1.1.15 | ALW85_RS06860 | -
Seryl-tRNA synthetase (selenocystein) | ATP + L-Serine + TRNA(SeCys) → AMP + Diphosphate + L-Seryl-tRNA(Sec) | cytosol | 6.1.1.11 | ALW85_RS00935 | -
Threonyl-tRNA synthetase | ATP + L-Threonine + TRNA(Thr) → AMP + Diphosphate + L-Threonyl-tRNA(Thr) | cytosol | 6.1.1.3 | ALW85_RS05010 | -

Genes: ALW85_RS05955, ALW85_RS05905, ALW85_RS03280, ALW85_RS04985, ALW85_RS04990, ALW85_RS00935, ALW85_RS02345, ALW85_RS10045, ALW85_RS11765, ALW85_RS00235, ALW85_RS06860, ALW85_RS10255, ALW85_RS11335, ALW85_RS12285, ALW85_RS12320, ALW85_RS06155, ALW85_RS06160, ALW85_RS00785, ALW85_RS12280, ALW85_RS05010